# Metabolic pathways - Pseudoalteromonas espejiana (part 7 of 8)
KEGG pathway pea01100
Organism: Pseudoalteromonas espejiana (Prokaryotes > Bacteria > other Gammaproteobacteria > Pseudoalteromonas)
Genes are placed on KEGG's reference pathway by orthology. The organism may not use every step.

[Further reactions]
* alpha-D-Glucose 6-phosphate <=> alpha-D-Glucose. Protein N(pi)-phospho-L-histidine + D-Glucose <=> Protein histidine + alpha-D-Glucose 6-phosphate (R02738, EC 2.7.1.199). Catalysed by sugar PTS system EIIA component: bglF (PESP_a1653).
* CTP <=> CMP. CTP + H2O <=> CMP + Diphosphate (R00515, EC 3.6.1.9, 3.6.1.-). Catalysed by nucleoside triphosphate diphosphatase: mazG; nucleoside triphosphate pyrophosphatase: maf (PESP_a0425).
* CMP <=> Cytosine. CMP + H2O <=> Cytosine + D-Ribose 5-phosphate (R00510, EC 3.2.2.10). Catalysed by pyrimidine/purine-5'-nucleotide nucleosidase: PESP_b0755.
* CMP <=> Cytidine. CMP + H2O <=> Cytidine + Orthophosphate (R00511, EC 3.1.3.5, 3.1.3.-). Catalysed by 5'/3'-nucleotidase: surE; pyrimidine 5'-nucleotidase: PESP_a3278; 5'-nucleotidase / UDP-sugar diphosphatase: PESP_a2770, ushA.
* Cytidine <=> Uridine. Cytidine + H2O <=> Uridine + Ammonia (R01878, EC 3.5.4.5). Catalysed by cytidine deaminase: cdd (PESP_b0565).
* Cytidine <=> Cytosine. Cytidine + Orthophosphate <=> Cytosine + alpha-D-Ribose 1-phosphate (R02296, EC 2.4.2.2). Catalysed by purine/pyrimidine-nucleoside phosphorylase: PESP_a3023.
* CMP <=> Cytidine. ATP + Cytidine <=> ADP + CMP (R00513, EC 2.7.1.48). Catalysed by uridine kinase: udk (PESP_b0187).
* CMP <=> Cytidine. UTP + Cytidine <=> UDP + CMP (R00516). Catalysed by uridine kinase: udk.
* CMP <=> Cytidine. GTP + Cytidine <=> GDP + CMP (R00517, EC 2.7.1.48). Catalysed by uridine kinase: udk.
* CMP <=> Cytidine. dATP + Cytidine <=> dADP + CMP (R01548). Catalysed by uridine kinase: udk.
* CMP <=> Cytidine. dGTP + Cytidine <=> dGDP + CMP (R02091). Catalysed by uridine kinase: udk.
* CMP <=> Cytidine. dCTP + Cytidine <=> dCDP + CMP (R02371). Catalysed by uridine kinase: udk.
* CMP <=> Cytidine. dUTP + Cytidine <=> dUDP + CMP (R02372). Catalysed by uridine kinase: udk.
* CDP <=> CMP. ATP + CMP <=> ADP + CDP (R00512, EC 2.7.4.25). Catalysed by CMP/dCMP kinase: cmk (PESP_a1836).
* dCTP <=> dUTP. dCTP + H2O <=> dUTP + Ammonia (R02325, EC 3.5.4.13). Catalysed by dCTP deaminase: PESP_a0155, dcd (PESP_a1638).
* dUDP <=> dUMP. ATP + dUMP <=> ADP + dUDP (R02098, EC 2.7.4.9). Catalysed by dTMP kinase: tmk.
* Glutaconyl-1-CoA <=> Crotonoyl-CoA. Glutaconyl-1-CoA <=> Crotonoyl-CoA + CO2 (R03028, EC 1.3.8.6, 7.2.4.5). Catalysed by carboxybiotin decarboxylase: oadB.
* L-Serine <=> Dehydroalanine. L-Serine <=> Dehydroalanine + H2O (R00590, EC 4.3.1.17). Catalysed by L-serine dehydratase: sdaA.
* L-Serine <=> 5,10-Methylenetetrahydromethanopterin. L-Serine + 5,6,7,8-Tetrahydromethanopterin <=> 5,10-Methylenetetrahydromethanopterin + Glycine + H2O (R09099, EC 2.1.2.1). Catalysed by glycine hydroxymethyltransferase: glyA.
* N-Acetyl-D-glucosamine <=> N-Acetyl-alpha-D-glucosamine 1-phosphate. N-Acetyl-D-glucosamine + ATP <=> N-Acetyl-alpha-D-glucosamine 1-phosphate + ADP (R08968, EC 2.7.1.162, 2.7.1.-). Catalysed by N-acetylmuramate 1-kinase: PESP_a0598.
* Chitobiose <=> N-Acetyl-D-glucosamine. Chitobiose + H2O <=> 2 N-Acetyl-D-glucosamine (R00022, EC 3.2.1.52). Catalysed by beta-N-acetylhexosaminidase: nagZ (PESP_b0181).
* Uroporphyrinogen I <=> Coproporphyrinogen I. Uroporphyrinogen I <=> Coproporphyrinogen I + 4 CO2 (R04972, EC 4.1.1.37). Catalysed by uroporphyrinogen decarboxylase: hemE.
* Heme <=> Heme O. Heme + H2O + trans,trans-Farnesyl diphosphate <=> Heme O + Diphosphate (R07411, EC 2.5.1.141). Catalysed by heme o synthase: cyoE (PESP_a1066), cyoE (PESP_a3671).
* Heme O <=> Heme A. Heme O + H2O + 2 Acceptor <=> Heme A + 2 Reduced acceptor (R07412, EC 1.17.99.9). Catalysed by heme a synthase: PESP_a3672.
* Hydroxyproline <=> L-1-Pyrroline-3-hydroxy-5-carboxylate. Hydroxyproline + NAD+ <=> L-1-Pyrroline-3-hydroxy-5-carboxylate + NADH + H+ (R03291, EC 1.5.1.2). Catalysed by pyrroline-5-carboxylate reductase: proC.
* Hydroxyproline <=> L-1-Pyrroline-3-hydroxy-5-carboxylate. Hydroxyproline + NADP+ <=> L-1-Pyrroline-3-hydroxy-5-carboxylate + NADPH + H+ (R03293, EC 1.5.1.2). Catalysed by pyrroline-5-carboxylate reductase: proC.
* alpha-D-Ribose 1-phosphate <=> D-Ribose 5-phosphate (R01057, EC 5.4.2.2, 5.4.2.7). Catalysed by phosphoglucomutase: pgm; phosphopentomutase: deoB (PESP_b0188).
* UMP <=> UTP. UTP + H2O <=> UMP + Diphosphate (R00662, EC 3.6.1.9, 3.6.1.-). Catalysed by nucleoside triphosphate diphosphatase: mazG; nucleoside triphosphate pyrophosphatase: maf; UTP pyrophosphatase: PESP_a1425.
* UMP <=> Uridine. UMP + H2O <=> Uridine + Orthophosphate (R00963, EC 3.1.3.5, 3.1.3.-). Catalysed by 5'/3'-nucleotidase: surE; pyrimidine 5'-nucleotidase: PESP_a3278; 5'-nucleotidase / UDP-sugar diphosphatase: PESP_a2770, ushA.
* UMP <=> Uracil. UMP + Diphosphate <=> Uracil + 5-Phospho-alpha-D-ribose 1-diphosphate (R00966, EC 2.4.2.9). Catalysed by uracil phosphoribosyltransferase: upp (PESP_b0657).
* UMP <=> Uridine. UTP + Uridine <=> UDP + UMP (R00967). Catalysed by uridine kinase: udk.
* UMP <=> Uridine. GTP + Uridine <=> GDP + UMP (R00968, EC 2.7.1.48). Catalysed by uridine kinase: udk.
* UMP <=> Uridine. ITP + Uridine <=> IDP + UMP (R00970). Catalysed by uridine kinase: udk.
* UMP <=> Uridine. dGTP + Uridine <=> dGDP + UMP (R01880). Catalysed by uridine kinase: udk.
* UMP <=> Uridine. dTTP + Uridine <=> dTDP + UMP (R02097). Catalysed by uridine kinase: udk.
* UMP <=> Uridine. dCTP + Uridine <=> dCDP + UMP (R02327). Catalysed by uridine kinase: udk.
* UMP <=> Uridine. dUTP + Uridine <=> dUDP + UMP (R02332). Catalysed by uridine kinase: udk.
* UMP <=> Uracil. UMP + H2O <=> Uracil + D-Ribose 5-phosphate (R12955, EC 3.2.2.10). Catalysed by pyrimidine/purine-5'-nucleotide nucleosidase: PESP_b0755.
* Riboflavin <=> FMN. FMN + H2O <=> Riboflavin + Orthophosphate (R00548, EC 3.1.3.102). Catalysed by FMN hydrolase / 5-amino-6-(5-phospho-D-ribitylamino)uracil phosphatase: PESP_a0110.
* Thiamin diphosphate <=> Thiamin monophosphate. Thiamin diphosphate + H2O <=> Thiamin monophosphate + Orthophosphate (R00615, EC 3.6.1.-). Catalysed by ribosome biogenesis GTPase / thiamine phosphate phosphatase: rsgA.
* Thiamin diphosphate <=> Thiamin triphosphate. Thiamin diphosphate + ADP <=> Thiamin triphosphate + AMP (R11319, EC 2.7.4.3). Catalysed by adenylate kinase: adk.
* Inositol 1-phosphate <=> myo-Inositol. Inositol 1-phosphate + H2O <=> myo-Inositol + Orthophosphate (R01185, EC 3.1.3.25). Catalysed by myo-inositol-1(or 4)-monophosphatase: suhB.
* Menaquinone <=> Menaquinol. Menaquinone + H+ + NADH <=> Menaquinol + NAD+ (R02964, EC 1.6.5.2). Catalysed by NAD(P)H dehydrogenase (quinone): wrbA (PESP_a2489).
* 2-Polyprenyl-6-methoxyphenol <=> 2-Polyprenyl-6-methoxy-1,4-benzoquinone. 2-Polyprenyl-6-methoxyphenol + Oxygen <=> 2-Polyprenyl-6-methoxy-1,4-benzoquinone + H2O (R08773, EC 1.14.13.-). Catalysed by 2-octaprenyl-6-methoxyphenol hydroxylase: ubiH.
* 2-Polyprenyl-6-methoxy-1,4-benzoquinone <=> 2-Polyprenyl-3-methyl-6-methoxy-1,4-benzoquinone. 2-Polyprenyl-6-methoxy-1,4-benzoquinone + S-Adenosyl-L-methionine <=> 2-Polyprenyl-3-methyl-6-methoxy-1,4-benzoquinone + S-Adenosyl-L-homocysteine (R08774). Catalysed by demethylmenaquinone methyltransferase / 2-methoxy-6-polyprenyl-1,4-benzoquinol methylase: ubiE.
* 2-Polyprenyl-3-methyl-6-methoxy-1,4-benzoquinone <=> 2-Polyprenyl-3-methyl-5-hydroxy-6-methoxy-1,4-benzoquinone. 2-Polyprenyl-3-methyl-6-methoxy-1,4-benzoquinone + Reduced acceptor + Oxygen <=> 2-Polyprenyl-3-methyl-5-hydroxy-6-methoxy-1,4-benzoquinone + Acceptor + H2O (R08775, EC 1.14.13.-). Catalysed by 3-demethoxyubiquinol 3-hydroxylase: ubiF.
* Links Ubiquinol and Ubiquinone. 2 Ubiquinol + Oxygen + 4 H+ <=> 2 Ubiquinone + 2 H2O + 4 H+ (R11325, EC 7.1.1.7). Catalysed by cytochrome bd ubiquinol oxidase subunit I: cydA (PESP_a2634); cytochrome bd ubiquinol oxidase subunit II: cydB (PESP_a2635).
* Links Ubiquinol and Ubiquinone. 2 Ubiquinol + Oxygen + 8 H+ <=> 2 Ubiquinone + 2 H2O + 8 H+ (R11335, EC 7.1.1.3). Catalysed by cytochrome o ubiquinol oxidase subunit II: cyoA (PESP_a1062); cytochrome o ubiquinol oxidase subunit I: cyoB (PESP_a1063).
* meso-2,6-Diaminoheptanedioate <=> UDP-N-acetylmuramoyl-L-alanyl-gamma-D-glutamyl-meso-2,6-diaminopimelate. ATP + UDP-N-acetylmuramoyl-L-alanyl-D-glutamate + meso-2,6-Diaminoheptanedioate <=> ADP + Orthophosphate + UDP-N-acetylmuramoyl-L-alanyl-gamma-D-glutamyl-meso-2,6-diaminopimelate (R02788, EC 6.3.2.13). Catalysed by UDP-N-acetylmuramoyl-L-alanyl-D-glutamate--2,6-diaminopimelate ligase: murE (PESP_a3294).
* UDP-N-acetylmuramoyl-L-alanyl-gamma-D-glutamyl-meso-2,6-diaminopimelate <=> UDP-N-acetylmuramoyl-L-alanyl-D-glutamyl-6-carboxy-L-lysyl-D-alanyl-D-alanine. ATP + UDP-N-acetylmuramoyl-L-alanyl-gamma-D-glutamyl-meso-2,6-diaminopimelate + D-Alanyl-D-alanine <=> ADP + Orthophosphate + UDP-N-acetylmuramoyl-L-alanyl-D-glutamyl-6-carboxy-L-lysyl-D-alanyl-D-alanine (R04617, EC 6.3.2.10). Catalysed by UDP-N-acetylmuramoyl-tripeptide--D-alanyl-D-alanine ligase: murF (PESP_a3293).
* UDP-N-acetylmuramoyl-L-alanyl-D-glutamyl-6-carboxy-L-lysyl-D-alanyl-D-alanine <=> Undecaprenyl-diphospho-N-acetylmuramoyl-L-alanyl-D-glutamyl-meso-2,6-diaminopimeloyl-D-alanyl-D-alanine. UDP-N-acetylmuramoyl-L-alanyl-D-glutamyl-6-carboxy-L-lysyl-D-alanyl-D-alanine + di-trans,poly-cis-Undecaprenyl phosphate <=> UMP + Undecaprenyl-diphospho-N-acetylmuramoyl-L-alanyl-D-glutamyl-meso-2,6-diaminopimeloyl-D-alanyl-D-alanine (R05630, EC 2.7.8.13). Catalysed by phospho-N-acetylmuramoyl-pentapeptide-transferase: mraY (PESP_a3292).
* Undecaprenyl-diphospho-N-acetylmuramoyl-L-alanyl-D-glutamyl-meso-2,6-diaminopimeloyl-D-alanyl-D-alanine <=> Undecaprenyl-diphospho-N-acetylmuramoyl-(N-acetylglucosamine)-L-alanyl-D-glutamyl-meso-2,6-diaminopimeloyl-D-alanyl-D-alanine. Undecaprenyl-diphospho-N-acetylmuramoyl-L-alanyl-D-glutamyl-meso-2,6-diaminopimeloyl-D-alanyl-D-alanine + UDP-N-acetyl-alpha-D-glucosamine <=> Undecaprenyl-diphospho-N-acetylmuramoyl-(N-acetylglucosamine)-L-alanyl-D-glutamyl-meso-2,6-diaminopimeloyl-D-alanyl-D-alanine + UDP (R05032, EC 2.4.1.227). Catalysed by UDP-N-acetylglucosamine--N-acetylmuramyl-(pentapeptide) pyrophosphoryl-undecaprenol N-acetylglucosamine transferase: murG (PESP_a3288).
* UDP-glucose <=> D-Glucose 1-phosphate. UDP-glucose + H2O <=> UMP + D-Glucose 1-phosphate (R00287, EC 3.6.1.9). Catalysed by nucleoside triphosphate diphosphatase: mazG.
* Sucrose <=> D-Glucose + D-Fructose. Sucrose + H2O <=> D-Fructose + D-Glucose (R00801, EC 3.2.1.20). Catalysed by alpha-glucosidase: malZ (PESP_a1680), malZ (PESP_a3644).
* Sucrose <=> D-Glucose 1-phosphate. Sucrose + Orthophosphate <=> D-Fructose + D-Glucose 1-phosphate (R00803, EC 2.4.1.7). Catalysed by sucrose phosphorylase: PESP_b0412, PESP_b0661.
* alpha,alpha-Trehalose <=> D-Glucose. alpha,alpha-Trehalose + H2O <=> 2 D-Glucose (R00010, EC 3.2.1.28). Catalysed by alpha,alpha-trehalase: treA (PESP_b0337).
* UDP-glucose <=> Cellulose. UDP-glucose + Cellulose <=> UDP + Cellulose (R02889, EC 2.4.1.12). Catalysed by cellulose synthase (UDP-forming): bcsA (PESP_a2764).
* Cellobiose <=> D-Glucose. Cellobiose + H2O <=> 2 D-Glucose (R00306, EC 3.2.1.21). Catalysed by beta-glucosidase: bglX; beta-glucosidase: bglB.
* Cellulose <=> Cellodextrin. Cellulose + H2O <=> Cellulose + Cellodextrin (R11307, EC 3.2.1.4). Catalysed by endoglucanase: PESP_a2168.
* Cellodextrin <=> Cellobiose. Cellodextrin + (n-2) H2O <=> (n-2) D-Glucose + Cellobiose (R02887, EC 3.2.1.21). Catalysed by beta-glucosidase: bglX; beta-glucosidase: bglB.
* Cellodextrin <=> Cellobiose (R11308, EC 3.2.1.4). Catalysed by endoglucanase: PESP_a2168.
* beta-D-Glucoside <=> D-Glucose. beta-D-Glucoside + H2O <=> D-Glucose + ROH (R03527, EC 3.2.1.21). Catalysed by beta-glucosidase: bglX; beta-glucosidase: bglB.
* O-Succinyl-L-homoserine <=> 2-Oxobutanoate. O-Succinyl-L-homoserine + H2O <=> 2-Oxobutanoate + Succinate + Ammonia (R00999, EC 2.5.1.48). Catalysed by cystathionine gamma-synthase: metB.
* O-Succinyl-L-homoserine <=> L-Homocysteine. O-Succinyl-L-homoserine + Hydrogen sulfide <=> L-Homocysteine + Succinate (R01288, EC 2.5.1.48). Catalysed by cystathionine gamma-synthase: metB.
* (Indol-3-yl)acetamide <=> Indole-3-acetate. (Indol-3-yl)acetamide + H2O <=> Indole-3-acetate + Ammonia (R03096, EC 3.5.1.4). Catalysed by amidase: PESP_b0384.
* 3-Hydroxyanthranilate <=> Cinnavalininate. 2 3-Hydroxyanthranilate + 4 Oxygen <=> Cinnavalininate + 2 Superoxide + 2 Hydrogen peroxide + 2 H+ (R02670, EC 1.11.1.21, 1.11.1.6). Catalysed by catalase: katE (PESP_a3211), katE (PESP_b0396); catalase-peroxidase: katG.
* Nicotinate D-ribonucleotide <=> Deamino-NAD+. Deamino-NAD+ + H2O <=> AMP + Nicotinate D-ribonucleotide (R03004, EC 3.6.1.22, 3.6.1.9). Catalysed by NAD+ diphosphatase: nudC (PESP_a1441); nucleoside triphosphate diphosphatase: mazG.
* Nicotinate D-ribonucleotide <=> Nicotinate D-ribonucleoside. Nicotinate D-ribonucleotide + H2O <=> Nicotinate D-ribonucleoside + Orthophosphate (R03346, EC 3.1.3.5). Catalysed by 5'/3'-nucleotidase: surE; 5'-nucleotidase / UDP-sugar diphosphatase: PESP_a2770, ushA.
* Nicotinate D-ribonucleoside <=> Nicotinate. Nicotinate D-ribonucleoside + Orthophosphate <=> Nicotinate + alpha-D-Ribose 1-phosphate + H+ (R02295, EC 2.4.2.1). Catalysed by purine-nucleoside phosphorylase: deoD.
* NAD+ <=> NADP+. ATP + NAD+ <=> ADP + NADP+ (R00104, EC 2.7.1.23). Catalysed by NAD+ kinase: ppnK (PESP_a2384).
* NAD+ <=> NADP+. NADPH + NAD+ <=> NADP+ + NADH (R00112, EC 1.6.1.1). Catalysed by NAD(P) transhydrogenase: sthA (PESP_a3713).
* NAD+ <=> Nicotinamide. NAD+ + Histone N6-acetyl-L-lysine + H2O <=> Nicotinamide + Histone-L-lysine + O-Acetyl-ADP-ribose + H+ (R10633, EC 2.3.1.286). Catalysed by NAD-dependent protein deacetylase/lipoamidase: npdA (PESP_b0291).
* NAD+ <=> Nicotinamide. NAD+ + Protein N6-acetyl-L-lysine + H2O <=> Nicotinamide + Protein lysine + O-Acetyl-ADP-ribose + H+ (R10634, EC 2.3.1.286). Catalysed by NAD-dependent protein deacetylase/lipoamidase: npdA.
* dGDP <=> dGTP. dGTP + Pyruvate <=> dGDP + Phosphoenolpyruvate (R01858, EC 2.7.1.40). Catalysed by pyruvate kinase: pyk.
* dGDP <=> dGMP. ATP + dGMP <=> ADP + dGDP (R02090, EC 2.7.4.8). Catalysed by guanylate kinase: gmk.
* dCDP <=> dCMP. ATP + dCMP <=> ADP + dCDP (R01665, EC 2.7.4.25). Catalysed by CMP/dCMP kinase: cmk.
* 4-Methyl-2-oxopentanoate <=> L-Leucine. L-Leucine + H2O + NAD+ <=> 4-Methyl-2-oxopentanoate + Ammonia + NADH + H+ (R01088, EC 1.4.1.9). Catalysed by leucine dehydrogenase: PESP_a2449.
* Links Enzyme N6-(lipoyl)lysine + 4-Methyl-2-oxopentanoate and [Dihydrolipoyllysine-residue (2-methylpropanoyl)transferase] S-(3-methylbutanoyl)dihydrolipoyllysine. 4-Methyl-2-oxopentanoate + Enzyme N6-(lipoyl)lysine <=> [Dihydrolipoyllysine-residue (2-methylpropanoyl)transferase] S-(3-methylbutanoyl)dihydrolipoyllysine + CO2 (R01702, EC 1.2.4.4). Catalysed by 2-oxoisovalerate dehydrogenase E1 component subunit alpha: bkdA1; 2-oxoisovalerate dehydrogenase E1 component subunit beta: bkdA2.
* (Alginate)n <=> Oligouronide with 4-deoxy-alpha-L-erythro-hex-4-enopyranuronosyl group (R03706, EC 4.2.2.3). Catalysed by poly(beta-D-mannuronate) lyase: algL (PESP_a2550).
* L-Alanine <=> Pyruvate. L-Alanine + NAD+ + H2O <=> Pyruvate + Ammonia + NADH + H+ (R00396, EC 1.4.1.1). Catalysed by alanine dehydrogenase: ald (PESP_a2143).
* L-Alanine <=> D-Alanine (R00401, EC 5.1.1.1). Catalysed by alanine racemase: alr (PESP_a0783).
* 2,3-Dihydroxytoluene <=> 2-Hydroxy-6-keto-2,4-heptadienoate. 2,3-Dihydroxytoluene + Oxygen <=> 2-Hydroxy-6-keto-2,4-heptadienoate (R04089, EC 1.13.11.2). Catalysed by catechol 2,3-dioxygenase: PESP_a2467.
* 4-Guanidinobutanamide <=> 4-Guanidinobutanoate. 4-Guanidinobutanamide + H2O <=> 4-Guanidinobutanoate + Ammonia (R03180, EC 3.5.1.4). Catalysed by amidase: PESP_b0384.
* Indole <=> L-Tryptophan. L-Serine + Indole <=> L-Tryptophan + H2O (R00674, EC 4.2.1.20). Catalysed by tryptophan synthase alpha chain: trpA; tryptophan synthase beta chain: trpB.
* Pyridoxal phosphate <=> Pyridoxamine phosphate. Pyridoxamine phosphate + H2O + Oxygen <=> Pyridoxal phosphate + Ammonia + Hydrogen peroxide (R00277, EC 1.4.3.5). Catalysed by pyridoxamine 5'-phosphate oxidase: pdxH.
* D-Gluconic acid <=> D-Glucono-1,5-lactone. D-Glucono-1,5-lactone + H2O <=> D-Gluconic acid (R01519, EC 3.1.1.17). Catalysed by gluconolactonase: gnl.
* O-Phospho-L-serine <=> L-Cysteine. O-Phospho-L-serine + Hydrogen sulfide <=> L-Cysteine + Orthophosphate (R07274, EC 2.5.1.47). Catalysed by cysteine synthase: cysK.
* Thiamine <=> Thiamin monophosphate. ATP + Thiamine <=> ADP + Thiamin monophosphate (R02134, EC 2.7.1.89). Catalysed by thiamine kinase: PESP_a0788.
* Thymine <=> Thymidine. Thymidine + Orthophosphate <=> Thymine + 2-Deoxy-D-ribose 1-phosphate (R01570, EC 2.4.2.2). Catalysed by purine/pyrimidine-nucleoside phosphorylase: PESP_a3023.
* Thymidine <=> dTMP. ATP + Thymidine <=> ADP + dTMP (R01567, EC 2.7.1.21). Catalysed by thymidine kinase: tdk (PESP_b0538).
* dTTP <=> dTMP. dTTP + H2O <=> dTMP + Diphosphate (R11323, EC 3.6.1.9, 3.6.1.-). Catalysed by nucleoside triphosphate diphosphatase: mazG; nucleoside triphosphate pyrophosphatase: maf.
* dTMP <=> Thymine. dTMP + H2O <=> Thymine + 2-Deoxy-D-ribose 1-phosphate (R12956, EC 3.2.2.10). Catalysed by pyrimidine/purine-5'-nucleotide nucleosidase: PESP_b0755.
* Thymidine <=> dTMP. dTMP + H2O <=> Thymidine + Orthophosphate (R01569, EC 3.1.3.5, 3.1.3.-). Catalysed by 5'/3'-nucleotidase: surE; pyrimidine 5'-nucleotidase: PESP_a3278; 5'-nucleotidase / UDP-sugar diphosphatase: PESP_a2770, ushA.
* 7,8-Diaminononanoate <=> 8-Amino-7-(carboxyamino)nonanoate. 7,8-Diaminononanoate + CO2 <=> 8-Amino-7-(carboxyamino)nonanoate (R12933, EC 6.3.3.3). Catalysed by dethiobiotin synthetase: bioD.
* 3-Hydroxypimeloyl-CoA <=> 3-Oxopimeloyl-CoA. 3-Hydroxypimeloyl-CoA + NAD+ <=> 3-Oxopimeloyl-CoA + NADH + H+ (R05305, EC 1.1.1.35). Catalysed by 3-hydroxyacyl-CoA dehydrogenase / enoyl-CoA hydratase / 3-hydroxybutyryl-CoA epimerase: fadJ; 3-hydroxyacyl-CoA dehydrogenase / enoyl-CoA hydratase / 3-hydroxybutyryl-CoA epimerase / enoyl-CoA isomerase: fadB.
* 3-Oxopimeloyl-CoA <=> Glutaryl-CoA. 3-Oxopimeloyl-CoA + CoA <=> Glutaryl-CoA + Acetyl-CoA (R05586, EC 2.3.1.16). Catalysed by acetyl-CoA acyltransferase: fadA.
* Biotin <=> Biotinyl-5'-AMP. ATP + Biotin <=> Diphosphate + Biotinyl-5'-AMP (R01074, EC 6.3.4.15). Catalysed by BirA family transcriptional regulator, biotin operon repressor / biotin---[acetyl-CoA-carboxylase] ligase: birA (PESP_a3731).
* Biotinyl-5'-AMP <=> Holo-[carboxylase]. Biotinyl-5'-AMP + Apo-[carboxylase] <=> AMP + Holo-[carboxylase] (R05145, EC 6.3.4.15). Catalysed by BirA family transcriptional regulator, biotin operon repressor / biotin---[acetyl-CoA-carboxylase] ligase: birA.
* Allantoate <=> (S)-Ureidoglycine. Allantoate + H2O <=> (S)-Ureidoglycine + Ammonia + CO2 (R02423, EC 3.5.3.9). Catalysed by allantoate deiminase: allC (PESP_b0380).
* HCO3- <=> CO2. HCO3- + H+ <=> CO2 + H2O (R10092, EC 4.2.1.1). Catalysed by carbonic anhydrase: cynT (PESP_a0315), cynT (PESP_a2228).
* (S)-Ureidoglycine <=> Glycine. (S)-Ureidoglycine + Glyoxylate <=> Glycine + Oxalureate (R10908, EC 2.6.1.112). Catalysed by (S)-ureidoglycine---glyoxylate transaminase: PESP_b0381.
* Starch <=> alpha-D-Glucose. Starch + H2O <=> D-Glucose + Starch (R01790, EC 3.2.1.3). Catalysed by glucoamylase: PESP_a1689.
* Starch <=> Dextrin. Starch <=> Dextrin + Maltose (R02112, EC 3.2.1.1). Catalysed by alpha-amylase: amyA (PESP_a0695).
* Maltodextrin <=> Maltose. Maltodextrin + H2O <=> Maltose (R11262, EC 3.2.1.1). Catalysed by alpha-amylase: amyA.
* Maltose <=> D-Glucose. Maltose + H2O <=> 2 D-Glucose (R00028, EC 3.2.1.20). Catalysed by alpha-glucosidase: malZ.
* Maltose <=> D-Glucose. Amylose + n D-Glucose <=> n Maltose (R05196, EC 2.4.1.25). Catalysed by 4-alpha-glucanotransferase: malQ.
* Tetrahydrobiopterin <=> 4a-Hydroxytetrahydrobiopterin. L-Phenylalanine + Tetrahydrobiopterin + Oxygen <=> L-Tyrosine + 4a-Hydroxytetrahydrobiopterin (R07211, EC 1.14.16.1). Catalysed by phenylalanine-4-hydroxylase: phhA.
* 4a-Hydroxytetrahydrobiopterin <=> Dihydrobiopterin. 4a-Hydroxytetrahydrobiopterin <=> Dihydrobiopterin + H2O (R04734, EC 4.2.1.96). Catalysed by 4a-hydroxytetrahydrobiopterin dehydratase: phhB (PESP_a2662).
* Tetrahydrobiopterin <=> 7,8-Dihydrobiopterin. Tetrahydrobiopterin + NADP+ <=> 7,8-Dihydrobiopterin + NADPH + H+ (R11765, EC 1.5.1.3). Catalysed by dihydrofolate reductase: folA.
* L-Ornithine <=> L-Proline. L-Ornithine <=> L-Proline + Ammonia (R00671, EC 4.3.1.12). Catalysed by ornithine cyclodeaminase: ocd (PESP_b0847).
* Naringenin <=> Naringenin 7-O-beta-D-glucoside. Naringenin 7-O-beta-D-glucoside + H2O <=> Naringenin + beta-D-Glucose (R13081, EC 3.2.1.21). Catalysed by beta-glucosidase: bglX; beta-glucosidase: bglB.
* (S)-4-Hydroxymandelonitrile <=> Dhurrin. Dhurrin + H2O <=> (S)-4-Hydroxymandelonitrile + beta-D-Glucose (R10035, EC 3.2.1.21). Catalysed by beta-glucosidase: bglX; beta-glucosidase: bglB.
* Reduced FMN <=> Prenylated FMNH2. Dimethylallyl phosphate + Reduced FMN <=> Prenylated FMNH2 + Orthophosphate (R11225, EC 2.5.1.129). Catalysed by flavin prenyltransferase: ubiX.
* S-(Hydroxymethyl)glutathione <=> S-Formylglutathione. S-(Hydroxymethyl)glutathione + NAD+ <=> S-Formylglutathione + NADH + H+ (R06983, EC 1.1.1.284). Catalysed by S-(hydroxymethyl)glutathione dehydrogenase / alcohol dehydrogenase: frmA.
* S-Formylglutathione <=> Formate. S-Formylglutathione + H2O <=> Formate + Glutathione (R00527, EC 3.1.2.12). Catalysed by S-formylglutathione hydrolase: frmB (PESP_a1786).
* Molybdoenzyme molybdenum cofactor <=> Guanylyl molybdenum cofactor. Molybdoenzyme molybdenum cofactor + GTP <=> Guanylyl molybdenum cofactor + Diphosphate (R11581, EC 2.7.7.77). Catalysed by molybdenum cofactor guanylyltransferase: mobA (PESP_a1620).
* 5-Oxoproline <=> L-Glutamate. ATP + 5-Oxoproline + 2 H2O <=> ADP + Orthophosphate + L-Glutamate (R00251, EC 3.5.2.9). Catalysed by 5-oxoprolinase (ATP-hydrolysing) subunit A: PESP_b0180; 5-oxoprolinase (ATP-hydrolysing) subunit B: PESP_a1860; 5-oxoprolinase (ATP-hydrolysing) subunit C: PESP_a1858.
* Propanoate <=> Propanoyl-CoA. ATP + Propanoate + CoA <=> AMP + Diphosphate + Propanoyl-CoA (R00925, EC 6.2.1.1, 6.2.1.17). Catalysed by acetyl-CoA synthetase: acs; propionyl-CoA synthetase: prpE (PESP_a3179).
* Propanoate <=> Propanoyl phosphate. ATP + Propanoate <=> ADP + Propanoyl phosphate (R01353, EC 2.7.2.1). Catalysed by acetate kinase: ackA.
* myo-Inositol 4-phosphate <=> myo-Inositol. myo-Inositol 4-phosphate + H2O <=> myo-Inositol + Orthophosphate (R01186, EC 3.1.3.25). Catalysed by myo-inositol-1(or 4)-monophosphatase: suhB.
* N-Carbamoylputrescine <=> Putrescine. N-Carbamoylputrescine + H2O <=> Putrescine + CO2 + Ammonia (R01152, EC 3.5.1.53). Catalysed by N-carbamoylputrescine amidase: aguB (PESP_a1556).
* Putrescine <=> N-Acetylputrescine. Acetyl-CoA + Putrescine <=> CoA + N-Acetylputrescine (R01154, EC 2.3.1.57). Catalysed by diamine N-acetyltransferase: speG (PESP_b0056).
* 3,4-Dihydroxymandelaldehyde <=> 3,4-Dihydroxyphenylethyleneglycol. 3,4-Dihydroxyphenylethyleneglycol + NAD+ <=> 3,4-Dihydroxymandelaldehyde + NADH + H+ (R04880, EC 1.1.1.1). Catalysed by S-(hydroxymethyl)glutathione dehydrogenase / alcohol dehydrogenase: frmA.
* L-Glutamate 5-semialdehyde <=> L-Glutamate. L-Glutamate 5-semialdehyde + NAD+ + H2O <=> L-Glutamate + NADH + H+ (R00245, EC 1.2.1.88). Catalysed by RHH-type transcriptional regulator, proline utilization regulon repressor / proline dehydrogenase / delta 1-pyrroline-5-carboxylate dehydrogenase: putA.
* 3'-Phosphoadenylyl sulfate <=> Adenylyl sulfate. 3'-Phosphoadenylyl sulfate + H2O <=> Adenylyl sulfate + Orthophosphate (R00508, EC 3.1.3.7). Catalysed by 3'(2'), 5'-bisphosphate nucleotidase: cysQ (PESP_a0159), cysQ (PESP_a0282).
* UDP-L-arabinose <=> UDP-L-arabinofuranose (R09009, EC 5.4.99.9). Catalysed by UDP-galactopyranose mutase: glf.
* Lactose <=> alpha-D-Glucose + D-Galactose. Lactose + H2O <=> alpha-D-Glucose + D-Galactose (R01678, EC 3.2.1.23). Catalysed by beta-galactosidase: lacZ (PESP_a3157).
* Raffinose <=> Sucrose. Raffinose + H2O <=> D-Galactose + Sucrose (R01103, EC 3.2.1.22). Catalysed by alpha-galactosidase: rafA (PESP_a0246).
* Melibiose <=> D-Glucose. Melibiose + H2O <=> D-Galactose + D-Glucose (R01101, EC 3.2.1.22). Catalysed by alpha-galactosidase: rafA.
* D-Gal alpha 1->6D-Gal alpha 1->6D-Glucose <=> D-Galactose. D-Gal alpha 1->6D-Gal alpha 1->6D-Glucose + H2O <=> D-Galactose + Melibiose (R05549, EC 3.2.1.22). Catalysed by alpha-galactosidase: rafA.
* Raffinose <=> Stachyose. Stachyose + H2O <=> Raffinose + D-Galactose (R03634, EC 3.2.1.22). Catalysed by alpha-galactosidase: rafA.
* sn-Glycerol 3-phosphate <=> Glycerone phosphate. sn-Glycerol 3-phosphate + NAD+ <=> Glycerone phosphate + NADH + H+ (R00842, EC 1.1.1.94). Catalysed by glycerol-3-phosphate dehydrogenase (NAD(P)+): gpsA (PESP_a3425).
* sn-Glycerol 3-phosphate <=> Glycerone phosphate. sn-Glycerol 3-phosphate + NADP+ <=> Glycerone phosphate + NADPH + H+ (R00844, EC 1.1.1.94). Catalysed by glycerol-3-phosphate dehydrogenase (NAD(P)+): gpsA.
* sn-Glycerol 3-phosphate <=> Glycerol. ATP + Glycerol <=> ADP + sn-Glycerol 3-phosphate (R00847, EC 2.7.1.30). Catalysed by glycerol kinase: glpK (PESP_a0253).
* sn-Glycerol 3-phosphate <=> Glycerone phosphate. sn-Glycerol 3-phosphate + FAD <=> Glycerone phosphate + FADH2 (R00848, EC 1.1.5.3). Catalysed by glycerol-3-phosphate dehydrogenase: glpA (PESP_a0251).
* sn-Glycerol 3-phosphate <=> 1-Acyl-sn-glycerol 3-phosphate. Acyl phosphate + sn-Glycerol 3-phosphate <=> 1-Acyl-sn-glycerol 3-phosphate + Orthophosphate (R12241, EC 2.3.1.275). Catalysed by acyl phosphate:glycerol-3-phosphate acyltransferase: plsY (PESP_a0966).
* 1-Organyl-2-lyso-sn-glycero-3-phosphocholine <=> 1-Radyl-2-acyl-sn-glycero-3-phosphocholine. 1-Radyl-2-acyl-sn-glycero-3-phosphocholine + H2O <=> 1-Organyl-2-lyso-sn-glycero-3-phosphocholine + Carboxylate (R07387, EC 3.1.1.4). Catalysed by phospholipase A1/A2: pldA.
* 1,2-Diacyl-sn-glycerol <=> Phosphatidate. ATP + 1,2-Diacyl-sn-glycerol <=> ADP + Phosphatidate (R02240, EC 2.7.1.107). Catalysed by diacylglycerol kinase (ATP): dgkA (PESP_a3569).
* 3-(Methylthio)propanoate <=> 1,2-Dihydroxy-5-(methylthio)pent-1-en-3-one. 1,2-Dihydroxy-5-(methylthio)pent-1-en-3-one + Oxygen <=> 3-(Methylthio)propanoate + Formate + CO (R07363, EC 1.13.11.53). Catalysed by 1,2-dihydroxy-3-keto-5-methylthiopentene dioxygenase: mtnD.
* Lactosylceramide <=> Globotriaosylceramide. H2O + Globotriaosylceramide <=> D-Galactose + Lactosylceramide (R05961, EC 3.2.1.22). Catalysed by alpha-galactosidase: rafA.
* 4-Deoxy-L-threo-hex-4-enopyranuronate <=> 5-Dehydro-4-deoxy-D-glucuronate (R13196, EC 4.2.99.25). Catalysed by unsaturated pyranuronate lyase: PESP_a2368, PESP_a2548.
* Ethanolamine <=> Acetaldehyde. Ethanolamine <=> Acetaldehyde + Ammonia (R00749, EC 4.3.1.7). Catalysed by ethanolamine ammonia-lyase large subunit: eutB (PESP_b0233); ethanolamine ammonia-lyase small subunit: eutC (PESP_b0235).
* CDP-diacylglycerol <=> Phosphatidylglycerophosphate. CDP-diacylglycerol + sn-Glycerol 3-phosphate <=> CMP + Phosphatidylglycerophosphate (R01801, EC 2.7.8.5). Catalysed by CDP-diacylglycerol---glycerol-3-phosphate 3-phosphatidyltransferase: pgsA (PESP_a1455).
* Phosphatidylglycerophosphate <=> Phosphatidylglycerol. Phosphatidylglycerophosphate + H2O <=> Phosphatidylglycerol + Orthophosphate (R02029, EC 3.1.3.27). Catalysed by phosphatidylglycerophosphatase A: pgpA (PESP_a0883).
* D-Glucose 6-phosphate <=> D-Glucose. ATP + D-Glucose <=> ADP + D-Glucose 6-phosphate (R00299, EC 2.7.1.2). Catalysed by glucokinase: glk.
* D-Glucose 6-phosphate <=> D-Fructose 6-phosphate (R00771, EC 5.3.1.9). Catalysed by glucose-6-phosphate isomerase: pgi.
* Lactosylceramide <=> Glucosylceramide. Lactosylceramide + H2O <=> Glucosylceramide + D-Galactose (R03355, EC 3.2.1.23). Catalysed by beta-galactosidase: lacZ.
